One subsystem of Gut microbiome atlas model msp_0910, a genome-scale metabolic model of Bifidobacterium catenulatum (metagenomic species pangenome msp_0910): 15 reactions.
The model file names no subsystems; reactions are grouped by the subsystem or pathway that their identifiers have in BiGG, VMH, KEGG or MetaCyc, so a group may be only a fragment of its pathway.

1. NAD+ phosphohydrolase, EC 3.6.1.22, 3.6.1.9
   H2O + NAD => AMP + Nicotinamide ribonucleotide  (cytosol)

2. Nicotinamide-D-ribonucleotide amidohydrolase, EC 3.5.1.42
   H2O + Nicotinamide ribonucleotide => NH3 + Nicotinate ribonucleotide  (cytosol)

3. Nicotinate D-ribonucleotide:pyrophosphate phosphoribosyltransferase, EC 2.4.2.11
   PPi + Nicotinate ribonucleotide <=> H+ + PRPP + Niacin  (cytosol)

4. Nicotinate-nucleotide:pyrophosphate phosphoribosyltransferase, EC 2.4.2.19
   CO2 + PPi + Nicotinate ribonucleotide <=> 2 H+ + PRPP + Quinolinate  (cytosol)

5. ATP:nicotinamide-nucleotide adenylyltransferase, EC 2.7.7.1, 2.7.7.18
   ATP + Nicotinate ribonucleotide <=> PPi + Deamido-NAD  (cytosol)

6. Deamido-NAD+:L-glutamine amido-ligase (AMP-forming), EC 6.3.5.1
   H2O + ATP + L-Glutamine + Deamido-NAD => NAD + PPi + AMP + L-Glutamate  (cytosol)

7. Deamino-NAD+ nucleotidohydrolase, EC 3.6.1.9, 3.6.1.22
   H2O + Deamido-NAD => AMP + Nicotinate ribonucleotide  (cytosol)

8. Nicotinate D-ribonucleotide phosphohydrolase, EC 3.1.3.5
   H2O + Nicotinate ribonucleotide => Phosphate + H+ + Nicotinate D-ribonucleoside  (cytosol)

9. Nicotinamide ribonucleotide phosphohydrolase, EC 3.1.3.5
   H2O + Nicotinamide ribonucleotide => Phosphate + H+ + N-Ribosylnicotinamide  (cytosol)

10. N-Ribosylnicotinamide ribohydrolase, EC 3.2.2.1
   H2O + N-Ribosylnicotinamide => H+ + D-Ribose + Nicotinamide  (cytosol)

11. ATP:NAD+ 2'-phosphotransferase, EC 2.7.1.23
   ATP + NAD => NADP + ADP  (cytosol)

12. NADPH:NAD+ oxidoreductase (B-specific), EC 1.6.1.1, 1.6.1.2
   NAD + NADPH <=> NADH + NADP  (cytosol)

13. L-aspartate oxidase, EC 1.4.3.16
   O2 + L-Aspartate => H2O2 + H+ + Iminoaspartate  (cytosol)

14. quinolinate synthase, EC 2.5.1.72
   Glycerone-phosphate + Iminoaspartate => 2 H2O + Phosphate + H+ + Quinolinate  (cytosol)

15. 2,3-Dimethylmalate hydro-lyase, EC 4.2.1.85
   2,3-Dimethylmalate <=> H2O + Dimethylmaleic acid  (cytosol)

Subsystem: Nicotinate and nicotinamide metabolism